One subsystem of AGORA2 Bifidobacterium longum longum BBMN68, a genome-scale metabolic model of Bifidobacterium longum longum BBMN68, version 2.01: 12 reactions and 10 genes.

- N6-(1,2-Dicarboxyethyl)-AMP <=> AMP + Fumarate in the cytosol. adenylsuccinate lyase (EC 4.3.2.2), encoded by 890402.8.peg.27. Rhea 16856; KEGG R01083; MetaNetX MNXR95493.
- (S)-2-[5-Amino-1-(5-phospho-D-ribosyl)imidazole-4-carboxamido]succinate <=> 5-Amino-1-(5-Phospho-D-ribosyl)imidazole-4-carboxamide + Fumarate in the cytosol. adenylosuccinate lyase (EC 4.3.2.2), encoded by 890402.8.peg.27. MetaNetX MNXR95494.
- 10-Formyltetrahydrofolate + 5-Amino-1-(5-Phospho-D-ribosyl)imidazole-4-carboxamide <=> 5-Formamido-1-(5-phospho-D-ribosyl)imidazole-4-carboxamide + 5,6,7,8-Tetrahydrofolate in the cytosol. Phosphoribosylaminoimidazolecarboxamide Formyltransferase (EC 2.1.2.3), encoded by 890402.3.439_12.peg. Rhea 22195; KEGG R04560; MetaNetX MNXR95639.
- Water + IMP <=> 5-Formamido-1-(5-phospho-D-ribosyl)imidazole-4-carboxamide in the cytosol. IMP Cyclohydrolase (EC 2.1.2.3, 3.5.4.10), encoded by 890402.3.439_12.peg. Rhea 18448; KEGG R01127; MetaNetX MNXR100783.
- L-glutamine + Water + 5-Phospho-alpha-D-ribose 1-diphosphate => L-glutamate + Diphosphate + 5-Phospho-beta-D-ribosylamine in the cytosol. Glutamine Phosphoribosyldiphosphate Amidotransferase (EC 2.4.2.14), encoded by 890402.3.898.peg. Rhea 14908; KEGG R01072; MetaNetX MNXR100287.
- ATP + Glycine + 5-Phospho-beta-D-ribosylamine => ADP + N1-(5-Phospho-D-ribosyl)glycinamide + proton + hydrogenphosphate in the cytosol. phosphoribosylglycinamide synthetase (EC 6.3.4.13), encoded by 890402.3.900.peg. MetaNetX MNXR69784.
- 10-Formyltetrahydrofolate + N1-(5-Phospho-D-ribosyl)glycinamide => N2-Formyl-N1-(5-phospho-D-ribosyl)glycinamide + proton + 5,6,7,8-Tetrahydrofolate in the cytosol. phosphoribosylglycinamide formyltransferase, irreversible (EC 2.1.2.2), encoded by 890402.3.880_4.peg. MetaNetX MNXR2551.
- ATP + N2-Formyl-N1-(5-phospho-D-ribosyl)glycinamide + L-glutamine + Water => ADP + 2-(Formamido)-N1-(5-phospho-D-ribosyl)acetamidine + L-glutamate + proton + hydrogenphosphate in the cytosol. Phosphoribosylformylglycinamidine Synthase (EC 6.3.5.3), encoded by 890402.3.883_5_6.peg or 890402.3.883_5_6.peg. MetaNetX MNXR103165.
- ATP + 2-(Formamido)-N1-(5-phospho-D-ribosyl)acetamidine => ADP + 5-amino-1-(5-phospho-D-ribosyl)imidazole + 2 proton + hydrogenphosphate in the cytosol. phosphoribosylaminoimidazole synthase (EC 6.3.3.1), encoded by 890402.3.899_8.peg. MetaNetX MNXR103157.
- 5-amino-1-(5-phospho-D-ribosyl)imidazole + ATP + Bicarbonate => 5-amino-1-(5-phospho-D-ribosyl)imidazole-4-carboxylate + ADP + proton + hydrogenphosphate in the cytosol. Phosphoribosylaminoimidazole carboxylase (EC 4.1.1.21), encoded by 890402.3.906_9.peg. MetaNetX MNXR79878.
- 5-amino-1-(5-phospho-D-ribosyl)imidazole-4-carboxylate + L-aspartate + ATP => (S)-2-[5-Amino-1-(5-phospho-D-ribosyl)imidazole-4-carboxamido]succinate + ADP + proton + hydrogenphosphate in the cytosol. phosphoribosylaminoimidazolesuccinocarboxamide synthase (EC 6.3.2.6), encoded by 890402.3.882_10.peg. MetaNetX MNXR103158.
- ATP + Formate + N1-(5-Phospho-D-ribosyl)glycinamide => ADP + N2-Formyl-N1-(5-phospho-D-ribosyl)glycinamide + proton + hydrogenphosphate in the cytosol. GAR transformylase-T (EC 2.1.2.-), encoded by 890402.8.peg.885. MetaNetX MNXR2552.

Genes: 890402.8.peg.27, 890402.3.439_12.peg, 890402.3.906_9.peg, 890402.3.880_4.peg, 890402.8.peg.885, 890402.3.898.peg, 890402.3.900.peg, 890402.3.899_8.peg, 890402.3.882_10.peg, 890402.3.883_5_6.peg

Subsystem: Purine synthesis